Pentose and glucuronate interconversions in Enterococcus faecalis B1618
Subsystem of AGORA2 Enterococcus faecalis B1618, a genome-scale metabolic model of Enterococcus faecalis B1618, version 2.01. It holds 7 reactions and 9 genes.

- L-arabinitol + NADP+ <=> L-arabinose + H+ + NADPH in the cytosol. L-arabinitol:NADP oxidoreductase (EC 1.1.1.21), encoded by S9A_RS09670 or S9A_RS07155. MetaNetX MNXR757.
- D-Mannonate => 2-Dehydro-3-deoxy-D-gluconate + H2O in the cytosol. D-mannonate hydrolyase (EC 4.2.1.8), encoded by S9A_RS19100. MetaNetX MNXR3617.
- 2-Dehydro-3-deoxy-D-gluconate + ATP => 2-Dehydro-3-deoxy-D-gluconate 6-phosphate + ADP + H+ in the cytosol. 2-dehydro-3-deoxygluconokinase (EC 2.7.1.178, 2.7.1.45), encoded by S9A_RS15080 or S9A_RS06105.
- L-Ribulose 5-phosphate <=> L-Xylulose 5-phosphate in the cytosol. L-ribulose-5-phosphate 3-epimerase (EC 5.1.3.22, 5.-.-.-), encoded by 1157346.3.2944_38.peg. MetaNetX MNXR5347.
- L-Ribulose 5-phosphate <=> D-xylulose 5-phosphate(2-) in the cytosol. L-ribulose-phosphate 4-epimerase (EC 5.1.3.4), encoded by S9A_RS09640. MetaNetX MNXR4588.
- ATP + L-xylulose <=> ADP + H+ + L-Xylulose 1-phosphate in the cytosol. Rhamnulokinase (EC 2.7.1.5), encoded by S9A_RS06145. MetaNetX MNXR73818.
- aldehydo-D-xylose <=> D-xylulose in the cytosol. xylose isomerase (EC 5.3.1.5), encoded by S9A_RS06795. MetaNetX MNXR93714.

Genes: S9A_RS09670, S9A_RS07155, S9A_RS15080, S9A_RS06105, S9A_RS19100, 1157346.3.2944_38.peg, S9A_RS09640, S9A_RS06145, S9A_RS06795